# Cardiolipin Biosynthesis CL(14:0/18:2(9Z,12Z)/18:0/20:2(11Z,14Z)) (SMP0221039, PW222732)

Organism: Homo sapiens
Category: Metabolite Pathway / Metabolic

## Description
Cardiolipin (CL) is an important component of the inner mitochondrial membrane where it constitutes about 20% of the total lipid composition. It is essential for the optimal function of numerous enzymes that are involved in mitochondrial energy metabolism (Wikipedia). Cardiolipin biosynthesis occurs mainly in the mitochondria, but there also exists an alternative synthesis route for CDP-diacylglycerol that takes place in the endoplasmic reticulum. This second route may supplement this pathway. All membrane-localized enzymes are coloured dark green in the image. First, dihydroxyacetone phosphate (or glycerone phosphate) from glycolysis is used by the cytosolic enzyme glycerol-3-phosphate dehydrogenase [NAD(+)] to synthesize sn-glycerol 3-phosphate. Second, the mitochondrial outer membrane enzyme glycerol-3-phosphate acyltransferase esterifies an acyl-group to the sn-1 position of sn-glycerol 3-phosphate to form 1-acyl-sn-glycerol 3-phosphate (lysophosphatidic acid or LPA). Third, the enzyme 1-acyl-sn-glycerol-3-phosphate acyltransferase converts LPA into phosphatidic acid (PA or 1,2-diacyl-sn-glycerol 3-phosphate) by esterifying an acyl-group to the sn-2 position of the glycerol backbone. PA is then transferred to the inner mitochondrial membrane to continue cardiolipin synthesis. Fourth, magnesium-dependent phosphatidate cytidylyltransferase catalyzes the conversion of PA into CDP-diacylglycerol. Fifth, CDP-diacylglycerol--glycerol-3-phosphate 3-phosphatidyltransferase synthesizes phosphatidylglycerophosphate (PGP). Sixth, phosphatidylglycerophosphatase and protein-tyrosine phosphatase dephosphorylates PGP to form phosphatidylglycerol (PG). Last, cardiolipin synthase catalyzes the synthesis of cardiolipin by transferring a phosphatidyl group from a second CDP-diacylglycerol to PG. It requires a divalent metal cation cofactor.

## Proteins
Glycerol-3-phosphate dehydrogenase [NAD(+)], cytoplasmic (GPD1, P21695); 1-Acyl-sn-glycerol-3-phosphate acyltransferase epsilon (AGPAT5, Q9NUQ2); Phosphatidate cytidylyltransferase 2 (CDS2, O95674); CDP-diacylglycerol--glycerol-3-phosphate 3-phosphatidyltransferase, mitochondrial (PGS1, Q32NB8); Phosphatidylglycerophosphatase and protein-tyrosine phosphatase 1 (PTPMT1, Q8WUK0); Cardiolipin synthase (CRLS1, Q9UJA2); Glycerol-3-phosphate acyltransferase

## Genes in the diagram
GPAM

## Metabolites
CDP-DG(14:0/18:1(9Z)); Coenzyme A; Cytidine monophosphate; Cytidine triphosphate; Dihydroxyacetone phosphate; Glycerol 3-phosphate; Hydrogen Ion; LysoPA(14:0/0:0); NAD; NADH; Oleoyl-CoA; PA(14:0/18:1(9Z)); PG(16:0/16:0); PGP(14:0/18:1(9Z)); Phosphate; Pyrophosphate; Tetradecanoyl-CoA ; Water

## Reactions among these elements
1. Dihydroxyacetone phosphate + NADH => Glycerol 3-phosphate + NAD; enzyme: Glycerol-3-phosphate dehydrogenase [NAD(+)], cytoplasmic (GPD1)
2. CDP-DG(14:0/18:1(9Z)) + Glycerol 3-phosphate => PGP(14:0/18:1(9Z)) + Cytidine monophosphate; enzyme: CDP-diacylglycerol--glycerol-3-phosphate 3-phosphatidyltransferase, mitochondrial
3. Tetradecanoyl-CoA  + Glycerol 3-phosphate => Coenzyme A + LysoPA(14:0/0:0); enzyme: Glycerol-3-phosphate acyltransferase (GPAM), glycerol-3-phosphate acyltransferase
4. LysoPA(14:0/0:0) + Oleoyl-CoA => Coenzyme A + PA(14:0/18:1(9Z)); enzyme: 1-Acyl-sn-glycerol-3-phosphate acyltransferase epsilon

## References
PMID 16678169, PMID 21173190, PMID 22409430, PMID 18238778, PMID 16460752, PMID 24549054, PMID 7772607, PMID 14702039, PMID 17974005